Vitamin B6 metabolism in Helicobacter pylori Hp H 4
Subsystem of AGORA2 Helicobacter pylori Hp H 4, a genome-scale metabolic model of Helicobacter pylori Hp H 4, version 2.01. It holds 12 reactions and 12 genes.
Reactions are grouped by the subsystem they have in other AGORA2 strains.

reaction | equation | compartment | EC | gene rule | PMID
E4PD: Erythrose 4-phosphate dehydrogenase | D-Erythrose 4-phosphate + Water + Nicotinamide adenine dinucleotide <-> 4-Phospho-D-erythronate + 2 proton + Nicotinamide adenine dinucleotide - reduced | cytoplasm | 1.2.1.72 | 992060.3.1481.peg or 992060.3.895.peg | -
PERD: Erythronate 4-phosphate (4per) dehydrogenase | 4-Phospho-D-erythronate + Nicotinamide adenine dinucleotide <-> proton + Nicotinamide adenine dinucleotide - reduced + 2-Oxo-3-hydroxy-4-phosphobutanoate | cytoplasm | 1.1.1.290 | 992060.3.192_4.peg | -
OHPBAT: O-Phospho-4-hydroxy-L-threonine:2-oxoglutarate aminotransferase | L-glutamate + 2-Oxo-3-hydroxy-4-phosphobutanoate <-> 2-Oxoglutarate + O-Phospho-4-hydroxy-L-threonine | cytoplasm | 2.6.1.52 | 992060.3.703.peg | -
4HTHRS: 4-Hydroxy-L-threonine synthase | Water + O-Phospho-4-hydroxy-L-threonine -> 4-Hydroxy-L-threonine + hydrogenphosphate | cytoplasm | 4.2.3.1 | WP_001117271.1 or DV46_RS03250 | -
PHTHRDH: NAD-dependent threonine 4-phosphate dehydrogenase | Nicotinamide adenine dinucleotide + O-Phospho-4-hydroxy-L-threonine <-> 2-Amino-3-oxo-4-phosphonooxybutyrate + proton + Nicotinamide adenine dinucleotide - reduced | cytoplasm | 1.1.1.262 | 992060.3.74_6.peg | -
AMOPBHL: 4-hydroxythreonine-4-phosphate dehydrogenase | 2-Amino-3-oxo-4-phosphonooxybutyrate + proton -> 3-Amino-2-oxopropyl phosphate + Carbon dioxide | cytoplasm | 1.1.1.262 | WP_001074999.1 or DV46_RS02705 | -
PDX5PSYN: pyridoxine 5-phosphate synthase | 3-Amino-2-oxopropyl phosphate + 1-deoxy-D-xylulose 5-phosphate -> 2 Water + proton + Pyridoxine 5-phosphate + hydrogenphosphate | cytoplasm | 2.6.99.2 | 992060.3.73.peg | -
POTOR: 4-(phosphonooxy)threonine:NAD oxidoreductase | Nicotinamide adenine dinucleotide + O-Phospho-4-hydroxy-L-threonine <-> 3-Amino-2-oxopropyl phosphate + Carbon dioxide + Nicotinamide adenine dinucleotide - reduced | cytoplasm | - | WP_001074999.1 or DV46_RS02705 | -
PLPS: Pyridoxine biosynthesis glutamine amidotransferase | Glyceraldehyde 3-phosphate + L-glutamine + D-ribulose 5-phosphate(2-) -> L-glutamate + 3 Water + proton + hydrogenphosphate + Pyridoxal 5-phosphate | cytoplasm | 2.4.2.- | - | -
PYDAMK: Pyridoxamine Kinase | ATP + Pyridoxamine -> ADP + proton + Pyridoxamine 5-phosphate | cytoplasm | 2.7.1.35 | DV46_RS04690 or WP_000261696.1 | -
PYDXK: Pyridoxal Kinase | ATP + Pyridoxal -> ADP + proton + Pyridoxal 5-phosphate | cytoplasm | 2.7.1.35 | WP_000261696.1 or DV46_RS04690 | -
PYDXNK: Pyridoxine Kinase | ATP + Pyridoxine -> ADP + proton + Pyridoxine 5-phosphate | cytoplasm | 2.7.1.35 | DV46_RS04690 or WP_000261696.1 | -

Genes: WP_001117271.1, DV46_RS03250, WP_001074999.1, DV46_RS02705, 992060.3.1481.peg, 992060.3.895.peg, 992060.3.703.peg, 992060.3.73.peg, 992060.3.192_4.peg, 992060.3.74_6.peg, DV46_RS04690, WP_000261696.1